# Protein export - Arthrobacter sp. PGP41
KEGG pathway arth03060
Organism: Arthrobacter sp. PGP41 (Prokaryotes > Bacteria > Actinomycetota > Arthrobacter)
The steps and any description are KEGG's general ones. This genome's genes are matched to them by orthology.
Class: Genetic Information Processing > Folding, sorting and degradation

The protein export is the active transport of proteins from the cytoplasm to the exterior of the cell, or to the periplasmic compartment in Gram-negative bacteria. The sec dependent pathway is the general protein export system that transports newly synthesized proteins into or across the cell membrane. The translocation channel is formed from a conserved trimeric membrane protein complex, called the Sec61/SecY complex. The twin-arginine translocation (Tat) pathway is another protein transport system that transports folded proteins in bacteria, archaea, and chloroplasts. Many Tat systems comprise three functionally different membrane proteins, TatA, TatB, and TatC, but TatA and TatE seem to have overlapping functions, with TatA having by far the more important role.

## Genes
- C3B78_14160: preprotein translocase subunit SecY [K03076]
- C3B78_14345: preprotein translocase subunit SecE [K03073]
- C3B78_09840: preprotein translocase subunit SecG [K03075]
- secD (C3B78_10850): protein translocase subunit SecD [K03072]
- C3B78_10845: protein translocase subunit SecF [K03074]
- yajC (C3B78_10855): preprotein translocase subunit YajC [K03210]
- C3B78_19570: membrane protein insertase YidC [K03217]
- C3B78_13045: preprotein translocase subunit SecA [K03070; EC 7.4.2.8]
- C3B78_12035: signal recognition particle protein [K03106; EC 3.6.5.4]
- ffs (C3B78_02725): signal recognition particle sRNA small type [K01983]
- C3B78_12060: signal recognition particle-docking protein FtsY [K03110]
- C3B78_10270: Sec-independent protein translocase TatA [K03116]
- C3B78_13440: Sec-independent protein translocase TatB [K03117]
- tatC (C3B78_10275): twin-arginine translocase subunit TatC [K03118]
- lepB (C3B78_11975): signal peptidase I [K03100; EC 3.4.21.89]
- lepB (C3B78_11980): signal peptidase I [K03100; EC 3.4.21.89]
- lspA (C3B78_07520): signal peptidase II [K03101; EC 3.4.23.36]
- C3B78_10960: signal peptidase I [K13280; EC 3.4.21.89]
- C3B78_15300: signal peptidase I [K13280; EC 3.4.21.89]
- C3B78_15355: S26 family signal peptidase [K13280; EC 3.4.21.89]
